SGB_021 (petemeng/metagenomics-best-practices): NAD de novo biosynthesis I (from aspartate)
Organism: an organism or community that the file does not name
5 reactions and 2 genes.

- ATP + Nicotinamide ribonucleotide ⇌ PPi + NAD in the cytosol. ATP:nicotinamide-nucleotide adenylyltransferase (EC 2.7.7.18), encoded by SGB_021__k141_46204_15. KEGG R00137; MetaNetX MNXR95841.
- H2O + O2 + L-Aspartate → H2O2 + NH3 + Oxaloacetate in the cytosol. L-Aspartic acid:oxygen oxidoreductase (deaminating) (EC 1.4.3.16), encoded by SGB_021__k141_33368_2. KEGG R00357; MetaNetX MNXR96088.
- O2 + L-Aspartate → H+ + H2O2 + Iminoaspartate in the cytosol. L-aspartate:oxygen oxidoreductase (EC 1.4.3.16), encoded by SGB_021__k141_33368_2. KEGG R00481; MetaNetX MNXR96094.
- ATP + Nicotinate ribonucleotide ⇌ PPi + Deamido-NAD in the cytosol. ATP:nicotinamide-nucleotide adenylyltransferase (EC 2.7.7.18), encoded by SGB_021__k141_46204_15. KEGG R03005; MetaNetX MNXR101978.
- L-Aspartate + Fumarate → H+ + Succinate + Iminoaspartate in the cytosol. L-aspartate : fumarate oxidoreductase (deaminating) (EC 1.4.3.16), encoded by SGB_021__k141_33368_2.

Genes: SGB_021__k141_46204_15, SGB_021__k141_33368_2